KBase model GCF_002215215.1: Benzoate degradation
Organism: Granulosicoccus antarcticus IMCC3135
6 reactions and 10 genes.
The model file names no subsystems; reactions are grouped by the subsystem or pathway that their identifiers have in BiGG, VMH, KEGG or MetaCyc, so a group may be only a fragment of its pathway.

reaction | equation | compartment | EC | gene rule | PMID
rxn01452_c0: (S)-3-Hydroxybutanoyl-CoA:NADP+ oxidoreductase | NADP + (S)-3-Hydroxybutyryl-CoA <-> NADPH + H+ + Acetoacetyl-CoA | cytosol | 1.1.1.157 | IMCC3135_RS18035 and IMCC3135_RS16600 | -
rxn00588_c0: Catechol:oxygen 1,2-oxidoreductase(decyclizing) | O2 + Catechol -> 2 H+ + cis,cis-Muconate | cytosol | 1.13.11.1 | IMCC3135_RS29980 | -
rxn01192_c0: Protocatechuate:oxygen 3,4-oxidoreductase (decyclizing) | O2 + Protocatechuate -> 2 H+ + 3-Carboxy-cis,cis-muconate | cytosol | 1.13.11.3 | IMCC3135_RS15395 or IMCC3135_RS15390 | -
rxn02369_c0: 2-Carboxy-2,5-dihydro-5-oxofuran-2-acetate lyase (decyclizing) | 4-Carboxymuconolactone <-> H+ + 3-Carboxy-cis,cis-muconate | cytosol | 5.5.1.2 | IMCC3135_RS15365 | -
rxn02483_c0: 4-Carboxymuconolactone carboxy-lyase | H+ + 4-Carboxymuconolactone -> CO2 + 3-oxoadipate-enol-lactone | cytosol | 4.1.1.44 | IMCC3135_RS15385 | -
rxn02144_c0: 4-Carboxymethylbut-3-en-4-olide enol-lactonohydrolase | H2O + 3-oxoadipate-enol-lactone -> H+ + 3-Oxoadipate | cytosol | 3.1.1.24 | IMCC3135_RS30865 and IMCC3135_RS15380 and IMCC3135_RS22860 | -